# Phosphatidylethanolamine Biosynthesis PE(14:0/18:3(6Z,9Z,12Z)) (SMP0015065, PW015937)

Organism: Homo sapiens
Category: Metabolite Pathway / Metabolic

## Description
Phosphatidylethanolamines (PE) are a class of phospholipids that incorporate a phosphoric acid headgroup into a diacylglycerol backbone. They are the second most abundant phospholipid in eukaryotic cell membranes, and contrary to phosphatidylcholine, it is concentrated with phosphatidylserine in the cell membrane's inner leaflet. In Homo sapiens, there exist two phosphatidylethanolamine biosynthesis pathways. In the visualization, all enzymes that are dark green in colour are membrane-localized. The first pathway synthesizes phosphatidylethanolamine from ethanolamine via the Kennedy pathway. First, the cytosol-localized enzyme choline/ethanolamine kinase catalyzes the conversion of choline into phosphocholine. Second, choline-phosphate cytidylyltransferase, localized to the endoplasmic reticulum membrane, catalyzes the conversion of phosphocholine to CDP-choline. Last, choline/ethanolaminephosphotransferase catalyzes phosphatidylcholine biosynthesis from CDP-choline. It requires either magnesium or manganese ions as cofactors. Phosphatidylethanolamine is also synthesized from phosphatidylserine at the mitochondrial inner membrane by phosphatidylserine decarboxylase. Phosphatidylserine, itself, is synthesized using a base-exchange reaction with phosphatidylcholine. This reaction is catalyzed by phosphatidylserine synthase which is located in the endoplasmic reticulum membrane.

## Proteins
Phosphatidylserine synthase 1 (PTDSS1, P48651); Phosphatidylserine decarboxylase proenzyme (PISD, Q9UG56); Ethanolamine-phosphate cytidylyltransferase (PCYT2, Q99447); Choline/ethanolaminephosphotransferase 1 (CEPT1, Q9Y6K0); Choline kinase alpha (CHKA, P35790)

## Metabolites
Adenosine diphosphate; Adenosine triphosphate; CDP-Ethanolamine; Carbon dioxide; Choline; Cytidine monophosphate; Cytidine triphosphate; DG(14:0/18:3(6Z,9Z,12Z)/0:0); Ethanolamine; Hydrogen Ion; L-Serine; O-Phosphoethanolamine; PC(14:0/18:3(6Z,9Z,12Z)); PE(14:0/18:3(6Z,9Z,12Z)); PS(14:0/18:3(6Z,9Z,12Z)); Pyrophosphate

## Reactions
1. L-Serine + PC(14:0/18:3(6Z,9Z,12Z)) => PS(14:0/18:3(6Z,9Z,12Z)) + Choline; enzyme: Phosphatidylserine synthase 1 (PTDSS1); EC 2.7.8.-
2. PS(14:0/18:3(6Z,9Z,12Z)) => Carbon dioxide + PE(14:0/18:3(6Z,9Z,12Z)); enzyme: Phosphatidylserine decarboxylase proenzyme (PISD)
3. Ethanolamine + Adenosine triphosphate => Adenosine diphosphate + Hydrogen Ion + O-Phosphoethanolamine; enzyme: Choline kinase alpha (CHKA); EC 2.7.1.82
4. Cytidine triphosphate + O-Phosphoethanolamine => CDP-Ethanolamine + Pyrophosphate; enzyme: Ethanolamine-phosphate cytidylyltransferase (PCYT2); EC 2.7.7.14
5. DG(14:0/18:3(6Z,9Z,12Z)/0:0) + CDP-Ethanolamine => Cytidine monophosphate + PE(14:0/18:3(6Z,9Z,12Z)); enzyme: Choline/ethanolaminephosphotransferase 1 (CEPT1)

## Linked pathways
Phosphatidylcholine Biosynthesis via PC(14:0/18:3(6Z,9Z,12Z))

## References
PMID 22791820, PMID 10893425, PMID 19915674, PMID 1618328, PMID 16554811, PMID 15489334, PMID 9083101, PMID 14702039